Reactions with no subsystem in an organism or community that the file does not name
Subsystem of GCF_001423985 (apachecolab/GEM-Generation-Pipeline), a genome-scale metabolic model of an organism or community that the file does not name. It holds 216 reactions and 13 genes.

- 3'-Phosphoadenylylselenate + Reduced thioredoxin -> 2 H+ + Adenosine 3',5'-bisphosphate + Selenite + Oxidized thioredoxin in the cytosol. Phosphoadenylyl selenate reductase  thioredoxin, encoded by WP_056068034.1 or WP_056072021.1.
- Ethanol + Pyrroloquinoline-quinone -> Acetaldehyde + Reduced pyrroloquinoline-quinone in the periplasm. Alcohol dehydrogenase  forward rxn  ethanol   acetaldehyde, no gene assigned.
- Chorismate + Ammonia -> Anthranilate + H2O + Pyruvate in the cytosol. Anthranilate synthase (NH3), encoded by WP_056073851.1.
- L-Asparagine + H2O -> L-Aspartate + H+ + Ammonia in the cytosol. L-asparaginase, encoded by WP_056072577.1.
- 0.000223 10-Formyltetrahydrofolate + 0.513689 L-Alanine + 0.000223 S-Adenosyl-L-methionine + 0.295792 L-Arginine + 0.241055 L-Asparagine + 0.241055 L-Aspartate + 54.1248 ATP + 0.005205 Calcium + 0.005205 Chloride + 0.000576 Coenzyme A + 0.0001 Co2+ + 0.133508 CTP + 0.000709 Copper + 0.09158 L-Cysteine + 0.026166 DATP + 0.027017 DCTP + 0.027017 DGTP + 0.026166 DTTP + 0.000223 Flavin adenine dinucleotide oxidized + 0.006715 Fe2+ + 0.007808 Iron (Fe3+) + 0.26316 L-Glutamine + 0.26316 L-Glutamate + 0.612638 Glycine + 0.215096 GTP + 48.6015 H2O + 0.094738 L-Histidine + 0.290529 L-Isoleucine + 0.195193 Potassium + 0.450531 L-Leucine + 0.343161 L-Lysine + 0.153686 L-Methionine + 0.008675 Magnesium + 0.000223 5,10-Methylenetetrahydrofolate + 0.000691 Manganese + 0.0001 Menaquinol 8 + 0.001831 Nicotinamide adenine dinucleotide + 0.000447 Nicotinamide adenine dinucleotide phosphate + 0.185265 L-Phenylalanine + 0.221055 L-Proline + 0.000223 Pyridoxal 5'-phosphate + 0.000223 Riboflavin C17H20N4O6 + 0.215792 L-Serine + 0.004338 Sulfate + 0.000223 5,6,7,8-Tetrahydrofolate + 0.000223 Thiamine diphosphate + 0.253687 L-Threonine + 0.056843 L-Tryptophan + 0.137896 L-Tyrosine + 0.1 Undecaprenyl-diphospho-N-acetylmuramoyl-(N-acetylglucosamine)-L-ala-D-glu-meso-2,6-diaminopimeloyl-D-ala-D-ala + 0.144104 UTP + 0.423162 L-Valine + 0.000341 Zinc -> 53.95 ADP + 53.95 H+ + 53.9457 Phosphate + 0.773903 Diphosphate in the cytosol. Biomass reaction, no gene assigned.
- 2 Hydrogen peroxide -> 2 H2O + O2 in the periplasm. Catalase  periplasm, encoded by WP_056070152.1.
- ATP + Ammonia + UTP -> ADP + CTP + H+ + Phosphate in the cytosol. CTP synthase (NH3), encoded by WP_056070386.1.
- Dihydromonapterin + H+ + Nicotinamide adenine dinucleotide - reduced -> Nicotinamide adenine dinucleotide + Tetrahydromonapterin in the cytosol. Dihydromonapterin reductase, encoded by WP_056069447.1.
- Fumarate + H+ + Nicotinamide adenine dinucleotide - reduced -> Nicotinamide adenine dinucleotide + Succinate in the cytosol. Fumarate reductase NADH, encoded by WP_056068614.1.
- ATP + L-Glutamate + Ammonia -> ADP + L-Glutamine + Phosphate in the cytosol. Glutamine synthetase, encoded by WP_056070245.1.
- Glutaredoxin (oxidized) + 2 Reduced glutathione -> Glutaredoxin (reduced) + Oxidized glutathione in the cytosol. Glutaredoxin reductase (EC 1.8.4.2), no gene assigned.
- 2-Hydroxyphenylacetate + H+ + Nicotinamide adenine dinucleotide - reduced + O2 -> H2O + Homogentisate + Nicotinamide adenine dinucleotide in the cytosol. 2--hydroxyphenylacetate hydroxylase, no gene assigned.
- H+ + Nicotinamide adenine dinucleotide - reduced + O2 -> Hydrogen peroxide + Nicotinamide adenine dinucleotide in the cytosol. NADH oxidase (EC 1.6.3.1, 1.6.3.3), encoded by WP_056069992.1.
- H+ + O-Succinylbenzoyl-CoA -> 1,4-Dihydroxy-2-naphthoyl-CoA + H2O in the cytosol. Naphthoate synthase a, encoded by WP_056066185.1.
- 1,4-Dihydroxy-2-naphthoyl-CoA + H2O -> Coenzyme A + 1,4-Dihydroxy-2-naphthoate + H+ in the cytosol. Naphthoate synthase b, no gene assigned.
- Nicotinamide adenine dinucleotide + O-Phospho-4-hydroxy-L-threonine -> 2-Amino-3-oxo-4-phosphonooxybutyrate + H+ + Nicotinamide adenine dinucleotide - reduced in the cytosol. Pyrodoxine-5-phosphate synthase a, encoded by WP_056067710.1.
- 2-Amino-3-oxo-4-phosphonooxybutyrate + H+ -> 3-Amino-2-oxopropyl phosphate + CO2 in the cytosol. Pyrodoxine-5-phosphate synthase b, no gene assigned.
- 3-Amino-2-oxopropyl phosphate + 1-deoxy-D-xylulose 5-phosphate <-> 2 H2O + H+ + Pyridoxine 5'-phosphate + Phosphate in the cytosol. Pyrodoxine-5-phosphate synthase c, encoded by WP_056068164.1.
- N 2 methyl 3 5 dinitrophenyl 4 methyl 3 5 dinitroaniline <-> in the extracellular space. N  2 methyl 3 5 dinitrophenyl  4 methyl 3 5 dinitroaniline exchange, no gene assigned.
- 2-Oxobutanoate <-> in the extracellular space. 2-Oxobutanoate exchange, no gene assigned.
- 2-Phosphoglycolate <-> in the extracellular space. 2 Phosphoglycolate exchange, no gene assigned.
- N N bis 3 5 dinitrotolyl amine <-> in the extracellular space. N N bis 3 5 dinitrotolyl  amine exchange, no gene assigned.
- 3-Methylbutanoic acid <-> in the extracellular space. 3-Methylbutanoic acid exchange, no gene assigned.
- 4-Amino-5-hydroxymethyl-2-methylpyrimidine <-> in the extracellular space. 4-Amino-5-hydroxymethyl-2-methylpyrimidin e exchange, no gene assigned.
- 4-Hydroxy-benzyl alcohol <-> in the extracellular space. 4-Hydroxy-benzyl alcohol exchange, no gene assigned.
- 4-Hydroxybenzaldehyde <-> in the extracellular space. 4-Hydroxybenzaldehyde exchange, no gene assigned.
- 4-Hydroxybenzoate <-> in the extracellular space. EX 4hbz LPAREN e RPAREN, no gene assigned.
- 4 Oxopentanoate <-> in the extracellular space. 4 Oxopentanoate exchange, no gene assigned.
- 5-Methylthio-5-deoxy-D-ribulose 1-phosphate <-> in the extracellular space. EX_5mdru1p_e, no gene assigned.
- L-alanine-D-glutamate <-> in the extracellular space. L-alanine-D-glutamate exchange, no gene assigned.
- L-alanine-L-glutamate <-> in the extracellular space. L-alanine-L-glutamate exchange, no gene assigned.
- Acetate <-> in the extracellular space. Acetate exchange, no gene assigned.
- Acetaldehyde <-> in the extracellular space. Acetaldehyde exchange, no gene assigned.
- R Acetoin <-> in the extracellular space. EX actn R LPAREN e RPAREN, no gene assigned.
- Acetamide <-> in the extracellular space. EX ad LPAREN e RPAREN, no gene assigned.
- Adenosine <-> in the extracellular space. Adenosine exchange, no gene assigned.
- 2-Oxoglutarate <-> in the extracellular space. 2-Oxoglutarate exchange, no gene assigned.
- Ala L asp L <-> in the extracellular space. Ala L asp L exchange, no gene assigned.
- Ala L glu L <-> in the extracellular space. Ala L glu L exchange, no gene assigned.
- Ala-L-Thr-L <-> in the extracellular space. EX_ala_L_thr__L_e, no gene assigned.
- D-Alanine <-> in the extracellular space. D-Alanine exchange, no gene assigned.
- L-Alanine <-> in the extracellular space. L-Alanine exchange, no gene assigned.
- Ala-Gln <-> in the extracellular space. Ala-gln exchange, no gene assigned.
- Ala-His <-> in the extracellular space. Ala-His exchange, no gene assigned.
- Ala-Leu <-> in the extracellular space. Ala-leu exchange, no gene assigned.
- L-alanylglycine <-> in the extracellular space. L-alanylglycine exchange, no gene assigned.
- Allantoin <-> in the extracellular space. Allantoin exchange, no gene assigned.
- N-Acetyl-D-glucosamine(anhydrous)N-Acetylmuramic acid <-> in the extracellular space. N-Acetyl-D-glucosamine(anhydrous)N-Acetylmuramic acid exchange, no gene assigned.
- L-Arginine <-> in the extracellular space. L-Arginine exchange, no gene assigned.
- L-Asparagine <-> in the extracellular space. L-Asparagine exchange, no gene assigned.
- Arsenite <-> in the extracellular space. Arsenite exchange, no gene assigned.
- Arsenate <-> in the extracellular space. Arsenate exchange, no gene assigned.
- L-Aspartate <-> in the extracellular space. L-Aspartate exchange, no gene assigned.
- Biotin <-> in the extracellular space. Biotin exchange, no gene assigned.
- Butyrate (n-C4:0) <-> in the extracellular space. Butyrate (n-C4:0) exchange, no gene assigned.
- Benzoate <-> in the extracellular space. Benzoate exchange, no gene assigned.
- Calcium <-> in the extracellular space. Calcium exchange (EC 3.6.3.8), no gene assigned.
- L-Carnosine <-> in the extracellular space. Exchange reaction for carnosine, no gene assigned.
- Catechol <-> in the extracellular space. EX catechol LPAREN e RPAREN, no gene assigned.
- Cellobiose <-> in the extracellular space. Cellobiose exchange, no gene assigned.
- Cys Gly <-> in the extracellular space. Cys-Gly exchange, no gene assigned.
- Methanethiol <-> in the extracellular space. EX ch4s LPAREN e RPAREN, no gene assigned.
- Choline <-> in the extracellular space. Choline exchange, no gene assigned.
- Choline sulfate <-> in the extracellular space. EX chols LPAREN e RPAREN, no gene assigned.
- Citrate <-> in the extracellular space. Citrate exchange, no gene assigned.
- Chloride <-> in the extracellular space. Chloride exchange, no gene assigned.
- Carboxymycobactin T (R=8 carbon, final carbon is carboxyl group) <-> in the extracellular space. Carboxymycobactin T  R8 carbon  final carbon is carboxyl group  exchange, no gene assigned.
- CO2 <-> in the extracellular space. CO2 exchange, no gene assigned.
- Carbon monoxide <-> in the extracellular space. EX co LPAREN e RPAREN, no gene assigned.
- Co2+ <-> in the extracellular space. Co2+ exchange, no gene assigned.
- Coprogen <-> in the extracellular space. Coprogen exchange, no gene assigned.
- Coprogen unloaded (no Fe(III)) <-> in the extracellular space. Coprogen unloaded (no Fe(III)) exchange, no gene assigned.
- L-Carnitine <-> in the extracellular space. L-Carnitine exchange, no gene assigned.
- Copper <-> in the extracellular space. Cu2+ exchange, no gene assigned.
- Hydrogen cyanide <-> in the extracellular space. Hydrogen cyanide exchange, no gene assigned.
- L-Cysteine <-> in the extracellular space. L-Cysteine exchange, no gene assigned.
- Cytidine <-> in the extracellular space. Cytidine exchange, no gene assigned.
- 2,3-dihydroxybenzoate <-> in the extracellular space. EX_d23hb_e, no gene assigned.
- Deoxyadenosine <-> in the extracellular space. Deoxyadenosine exchange, no gene assigned.
- Deoxycytidine <-> in the extracellular space. Deoxycytidine exchange, no gene assigned.
- Deoxyguanosine <-> in the extracellular space. Deoxyguanosine exchange, no gene assigned.
- Deoxyinosine <-> in the extracellular space. Deoxyinosine exchange, no gene assigned.
- Deoxyribose <-> in the extracellular space. Deoxy D Ribose exchange, no gene assigned.
- Deoxyuridine <-> in the extracellular space. Deoxyuridine exchange, no gene assigned.
- Enterochelin <-> in the extracellular space. Enterochelin exchange, no gene assigned.
- Ethanolamine <-> in the extracellular space. Ethanolamine exchange, no gene assigned.
- Ethanol <-> in the extracellular space. Ethanol exchange, no gene assigned.
- Formaldehyde <-> in the extracellular space. Formaldehyde exchange, no gene assigned.
- Iron(III) chelated carboxymycobactin T (R=8 carbon, final carbon is carboxyl group) <-> in the extracellular space. Iron III  chelated carboxymycobactin T  R8 carbon  final carbon is carboxyl group  exchange, no gene assigned.
- Fe2+ <-> in the extracellular space. Fe2+ exchange, no gene assigned.
- Iron (Fe3+) <-> in the extracellular space. Fe3+ exchange, no gene assigned.
- Fe(III)dicitrate <-> in the extracellular space. Fe(III)dicitrate exchange, no gene assigned.
- 2-3-dihydroxybenzoylserine trimer-Fe-III <-> in the extracellular space. 2-3-dihydroxybenzoylserine trimer-Fe-III Exchange, no gene assigned.
- Ferrypyoverdine P putida KT2440 specific <-> in the extracellular space. Ferrypyoverdine  P putida KT2440 specific  exchange, no gene assigned.
- Fe-enterobactin <-> in the extracellular space. Fe-enterobactin exchange, no gene assigned.
- Folate <-> in the extracellular space. EX fol LPAREN e RPAREN, no gene assigned.
- Formate <-> in the extracellular space. Formate exchange, no gene assigned.
- Fumarate <-> in the extracellular space. Fumarate exchange, no gene assigned.
- Sn-Glycero-3-phosphocholine <-> in the extracellular space. Sn-Glycero-3-phosphocholine exchange, no gene assigned.
- Glycerophosphoglycerol <-> in the extracellular space. Glycerophosphoglycerol exchange, no gene assigned.
- Glycerophosphoserine <-> in the extracellular space. Glycerophosphoserine exchange, no gene assigned.
- Beta D-Galactose <-> in the extracellular space. Beta D-Galactose exchange, no gene assigned.
- D-Galactose <-> in the extracellular space. D-Galactose exchange, no gene assigned.
- D-Glucose <-> in the extracellular space. D-Glucose exchange, no gene assigned.
- D-Gluconate <-> in the extracellular space. D-Gluconate exchange, no gene assigned.
- D-Glucuronate <-> in the extracellular space. D-Glucuronate exchange, no gene assigned.
- L-Glutamine <-> in the extracellular space. L-Glutamine exchange, no gene assigned.
- L-Glutamate <-> in the extracellular space. L-Glutamate exchange, no gene assigned.
- Beta-1,3/1,4-glucan (Barley, n=4, Glc beta1->3,4 Glc) <-> in the extracellular space. Beta-1,3/1,4-glucan (Barley, n=4, Glc beta1->3,4 Glc) exchange, no gene assigned.
- Beta-1,3/1,4-glucan (Barley, n=6, Glc beta1->3,4 Glc) <-> in the extracellular space. Beta-1,3/1,4-glucan (Barley, n=6, Glc beta1->3,4 Glc) exchange, no gene assigned.
- Gly asn L <-> in the extracellular space. Gly asn L exchange, no gene assigned.
- Gly asp L <-> in the extracellular space. Gly asp L exchange, no gene assigned.
- Gly-Cys <-> in the extracellular space. Gly-cys exchange, no gene assigned.
- Glycine <-> in the extracellular space. Glycine exchange, no gene assigned.
- Gly-Gln <-> in the extracellular space. EX_gly_gln_e, no gene assigned.
- Gly glu L <-> in the extracellular space. Gly glu L exchange, no gene assigned.
- Gly-Leu <-> in the extracellular space. EX_gly_leu_e, no gene assigned.
- Gly-Met <-> in the extracellular space. Gly-met exchange, no gene assigned.
- Gly-Phe <-> in the extracellular space. Gly-Phe exchange, no gene assigned.
- Gly pro L C7H12N2O3 <-> in the extracellular space. Gly pro L exchange, no gene assigned.
- Gly-Tyr <-> in the extracellular space. Gly-tyr exchange, no gene assigned.
- Glycine betaine <-> in the extracellular space. Glycine betaine exchange, no gene assigned.
- Glycerol 3-phosphate <-> in the extracellular space. Glycerol 3-phosphate exchange, no gene assigned.
- Glycerol <-> in the extracellular space. Glycerol exchange, no gene assigned.
- Glycine-glycine-glutamine tripeptide <-> in the extracellular space. EX_glyglygln_e, no gene assigned.
- Reduced glutathione <-> in the extracellular space. Reduced glutathione exchange, no gene assigned.
- Guanine <-> in the extracellular space. Guanine exchange, no gene assigned.
- Hydrogen <-> in the extracellular space. H2 exchange, no gene assigned.
- Hydrogen peroxide <-> in the extracellular space. Hydrogen peroxide exchange, no gene assigned.
- H2O <-> in the extracellular space. H2O exchange, no gene assigned.
- Hydrogen sulfide <-> in the extracellular space. Hydrogen sulfide exchange, no gene assigned.
- H+ <-> in the extracellular space. H+ exchange, no gene assigned.
- Bicarbonate <-> in the extracellular space. EX hco3 LPAREN e RPAREN, no gene assigned.
- L-Histidine <-> in the extracellular space. L-Histidine exchange, no gene assigned.
- Hypoxanthine <-> in the extracellular space. Hypoxanthine exchange, no gene assigned.
- Indole 3 acetaldehyde <-> in the extracellular space. Indole 3 acetaldehyde exchange, no gene assigned.
- L-Isoleucine <-> in the extracellular space. L-Isoleucine exchange, no gene assigned.
- Indole 3 acetate <-> in the extracellular space. EX ind3ac LPAREN e RPAREN, no gene assigned.
- Indole <-> in the extracellular space. Indole exchange, no gene assigned.
- Iron bound extracellular staphyloferrin A <-> in the extracellular space. EX_istfrnA_e, no gene assigned.
- Iron bound extracellular staphyloferrin B <-> in the extracellular space. EX_istfrnB_e, no gene assigned.
- Potassium <-> in the extracellular space. K+ exchange, no gene assigned.
- Lactose <-> in the extracellular space. Lactose exchange, no gene assigned.
- L-Leucine <-> in the extracellular space. L-Leucine exchange, no gene assigned.
- L-Lysine <-> in the extracellular space. L-Lysine exchange, no gene assigned.
- Lysine-glutamine-glycine tripeptide <-> in the extracellular space. EX_lysglugly_e, no gene assigned.
- M-Xylene <-> in the extracellular space. EX m xyl LPAREN e RPAREN, no gene assigned.
- L-Malate <-> in the extracellular space. L-Malate exchange, no gene assigned.
- Maltose <-> in the extracellular space. Maltose exchange, no gene assigned.
- Methanol <-> in the extracellular space. Methanol exchange, no gene assigned.
- Met L ala L C8H16N2O3S <-> in the extracellular space. Met L ala L exchange, no gene assigned.
- D-Methionine <-> in the extracellular space. D-Methionine exchange, no gene assigned.
- L-Methionine <-> in the extracellular space. L-Methionine exchange, no gene assigned.
- L methionine R oxide <-> in the extracellular space. L methionine R oxide exchange, no gene assigned.
- L Methionine S oxide <-> in the extracellular space. L Methionine S oxide exchange, no gene assigned.
- Magnesium <-> in the extracellular space. Mg exchange, no gene assigned.
- Manganese <-> in the extracellular space. Mn2+ exchange, no gene assigned.
- Molybdate <-> in the extracellular space. Molybdate exchange, no gene assigned.
- Nicotinamide <-> in the extracellular space. Nicotinamide exchange, no gene assigned.
- Ammonium <-> in the extracellular space. Ammonia exchange, no gene assigned.
- NMN <-> in the extracellular space. NMN exchange, no gene assigned.
- Nitrite <-> in the extracellular space. Nitrite exchange, no gene assigned.
- Nitrate <-> in the extracellular space. Nitrate exchange, no gene assigned.
- O2 <-> in the extracellular space. O2 exchange, no gene assigned.
- Ornithine <-> in the extracellular space. Ornithine exchange, no gene assigned.
- Oxalate <-> in the extracellular space. Oxalate exchange, no gene assigned.
- P-methyltoluene <-> in the extracellular space. EX p xyl LPAREN e RPAREN, no gene assigned.
- L-Phenylalanine <-> in the extracellular space. L-Phenylalanine exchange, no gene assigned.
- Protoheme <-> in the extracellular space. Protoheme exchange, no gene assigned.
- Phosphate <-> in the extracellular space. Phosphate exchange, no gene assigned.
- Pimelate <-> in the extracellular space. EX pime LPAREN e RPAREN, no gene assigned.
- Propionate (n-C3:0) <-> in the extracellular space. Propionate exchange, no gene assigned.
- L-Proline <-> in the extracellular space. L-Proline exchange, no gene assigned.
- L-Prolinylglycine <-> in the extracellular space. L-Prolinylglycine exchange, no gene assigned.
- Proline-histidine-glutamine tripeptide <-> in the extracellular space. EX_prohisglu_e, no gene assigned.
- Pentanoate <-> in the extracellular space. Pentanoate exchange, no gene assigned.
- Putrescine <-> in the extracellular space. Putrescine exchange, no gene assigned.
- Pyoverdine P putida specific <-> in the extracellular space. Pyoverdine  P putida specific  exchange, no gene assigned.
- Pyruvate <-> in the extracellular space. Pyruvate exchange, no gene assigned.
- D-Ribose <-> in the extracellular space. D-Ribose exchange, no gene assigned.
- L-Rhamnose <-> in the extracellular space. L-Rhamnose exchange, no gene assigned.
- Sulfur <-> in the extracellular space. EX s LPAREN e RPAREN, no gene assigned.
- Salmochelin-S2 <-> in the extracellular space. Salmochelin-S2 Exchange, no gene assigned.
- Salmochelin-S2-Fe-III <-> in the extracellular space. Salmochelin-S2-Fe-III Exchange, no gene assigned.
- Salmochelin-S4-Fe-III <-> in the extracellular space. Salmochelin S4 Fe III exchange, no gene assigned.
- Salmochelin-SX <-> in the extracellular space. Salmochelin SX exchange, no gene assigned.
- Selenate <-> in the extracellular space. Selenate exchange, no gene assigned.
- L-Serine <-> in the extracellular space. L-Serine exchange, no gene assigned.
- Serine-glutamine-glycine tripeptide <-> in the extracellular space. EX_serglugly_e, no gene assigned.
- Siroheme <-> in the extracellular space. Siroheme exchange, no gene assigned.
- Selenite <-> in the extracellular space. Selenite exchange, no gene assigned.
- Sulfite <-> in the extracellular space. Sulfite exchange, no gene assigned.
- Sulfate <-> in the extracellular space. Sulfate exchange, no gene assigned.
- Spermidine <-> in the extracellular space. Spermidine exchange, no gene assigned.
- Staphyloferrin A <-> in the extracellular space. EX_stfrnA_e, no gene assigned.
- Staphyloferrin B <-> in the extracellular space. EX_stfrnB_e, no gene assigned.
- Succinate <-> in the extracellular space. Succinate exchange, no gene assigned.
- Thiocyanate <-> in the extracellular space. Thiocyanate exchange, no gene assigned.
- Tagatose <-> in the extracellular space. EX_tgt_e, no gene assigned.
- Thiamin <-> in the extracellular space. Thiamin exchange, no gene assigned.
- L-Threonine <-> in the extracellular space. L-Threonine exchange, no gene assigned.
- Thymine <-> in the extracellular space. Thymine exchange, no gene assigned.
- Thymidine <-> in the extracellular space. Thymidine exchange, no gene assigned.
- 2 4 6 Trinitrotoluene <-> in the extracellular space. 2 4 6 Trinitrotoluene exchange, no gene assigned.
- Toluene <-> in the extracellular space. EX tol LPAREN e RPAREN, no gene assigned.
- L-Tryptophan <-> in the extracellular space. L-Tryptophan exchange, no gene assigned.
- Thiosulfate <-> in the extracellular space. Thiosulfate exchange, no gene assigned.
- L-Tyrosine <-> in the extracellular space. L-Tyrosine exchange, no gene assigned.
- Undecaprenyl phosphate <-> in the extracellular space. Undecaprenyl phosphate exchange, no gene assigned.
- Uracil <-> in the extracellular space. Uracil exchange, no gene assigned.
- Urea <-> in the extracellular space. Urea exchange, no gene assigned.
- Uridine <-> in the extracellular space. Uridine exchange, no gene assigned.
- L-Valine <-> in the extracellular space. L-Valine exchange, no gene assigned.
- Xanthosine <-> in the extracellular space. Xanthosine exchange, no gene assigned.
- D-Xylose <-> in the extracellular space. D-Xylose exchange, no gene assigned.
- Zinc <-> in the extracellular space. Zinc exchange, no gene assigned.

Genes: WP_056068034.1, WP_056072021.1, WP_056073851.1, WP_056072577.1, WP_056070152.1, WP_056070386.1, WP_056069447.1, WP_056068614.1, WP_056070245.1, WP_056069992.1, WP_056066185.1, WP_056067710.1, WP_056068164.1